One subsystem of Lactobacillus plantarum strain Nizo2776 (Tjmoutinho/Lactobacillus), a genome-scale metabolic model of Lactiplantibacillus plantarum: 4 reactions and 3 genes.
The model file names no subsystems; reactions are grouped by the subsystem or pathway that their identifiers have in BiGG, VMH, KEGG or MetaCyc, so a group may be only a fragment of its pathway.

- H2O + H+ + Cyromazine <=> NH3 + N-Cyclopropylammeline in the cytosol. rxn04779 (EC 3.5.4.-), encoded by 1590_._210_._peg_._3270.
- H2O + H+ + N-Cyclopropylammeline <=> NH3 + N-Cyclopropylammelide in the cytosol. rxn04780 (EC 3.5.4.-), encoded by 1590_._210_._peg_._3270.
- H2O + H+ + N-Cyclopropylammelide <=> Cyanuric acid + Cyclopropylamine in the cytosol. rxn04781 (EC 3.5.4.-), encoded by 1590_._210_._peg_._3270.
- H2O + Biuret <=> NH3 + Allophanate in the cytosol. biuret amidohydrolase (EC 3.5.1.84), encoded by 1590_._210_._peg_._2833 or 1590_._210_._peg_._2919.

Genes: 1590_._210_._peg_._3270, 1590_._210_._peg_._2833, 1590_._210_._peg_._2919

Subsystem: Atrazine degradation